One subsystem of Path2Models BMID000000140558, a genome-scale metabolic model of Thermomicrobium roseum (strain ATCC 27502 / DSM 5159 / P-2): 17 reactions and 30 genes.
The model assigns no subsystems; reactions are grouped by the KEGG pathway of their KEGG reaction, so a group may be only a fragment of its pathway. Arrows are two-way because the pipeline did not curate directions.

1. Acetyl-CoA:acetyl-CoA C-acetyltransferase, EC 2.3.1.16, 2.3.1.9
   CoA + acetoacetyl-CoA(4-) <-> 2 acetyl-CoA(4-)  (intracellular)
   Genes: trd_0712
   KEGG R00238

2. Acetyl-CoA:carbon-dioxide ligase (ADP-forming), EC 6.4.1.2
   H(+) + malonyl-CoA(5-) + ADP + phosphate <-> acetyl-CoA(4-) + ATP + bicarbonate  (intracellular)
   Genes: trd_0882 or trd_1260 or trd_1261 or trd_1620 or trd_1682 or trd_1699 or trd_A0778
   KEGG R00742

3. beta-alanine:2-oxoglutarate aminotransferase, EC 2.6.1.19, 2.6.1.55
   3-oxopropanoate + L-glutamate <-> beta-alanine zwitterion + 2-oxoglutarate  (intracellular)
   Genes: trd_1458 or trd_A0362 or MetaCyc_GI0S_2330_MONOMER or MetaCyc_GI0S_1445_MONOMER
   KEGG R00908

4. L-Alanine:3-oxopropanoate aminotransferase, EC 2.6.1.18
   3-oxopropanoate + L-alanine zwitterion <-> beta-alanine zwitterion + pyruvate  (intracellular)
   Genes: trd_1458 or trd_A0362
   KEGG R00907

5. (2S,3R)-3-hydroxybutane-1,2,3-tricarboxylate pyruvate-lyase (succinate-forming), EC 4.1.3.30
   pyruvate + succinate(2-) <-> (2S,3R)-3-hydroxybutane-1,2,3-tricarboxylate  (intracellular)
   Genes: MetaCyc_GI0S_2145_MONOMER
   KEGG R00409

6. (2S,3R)-3-Hydroxybutane-1,2,3-tricarboxylate hydro-lyase, EC 4.2.1.99
   (2S,3R)-3-hydroxybutane-1,2,3-tricarboxylate <-> (Z)-but-2-ene-1,2,3-tricarboxylate + H2O  (intracellular)
   KEGG R04425

7. 2-Hydroxybutane-1,2,3-tricarboxylate hydro-lyase, EC 4.2.1.79
   (2R,3S)-2-methylcitrate <-> (Z)-but-2-ene-1,2,3-tricarboxylate + H2O  (intracellular)
   Genes: trd_A0176
   KEGG R04424

8. Propionyladenylate:CoA propionyltransferase, EC 6.2.1.1, 6.2.1.17
   H(+) + AMP + propionyl-CoA(4-) <-> CoA + propanoyl-AMP(1-)  (intracellular)
   Genes: trd_0711 or trd_1117 or trd_1139
   KEGG R00926

9. ATP:propanoate adenylyltransferase, EC 2.8.3.1, 6.2.1.1, 6.2.1.17
   H(+) + ATP + propionate <-> diphosphate(3-) + propanoyl-AMP(1-)  (intracellular)
   Genes: trd_0711 or trd_1117 or trd_1139
   KEGG R01354

10. Propanoyl-CoA:(acceptor) 2,3-oxidoreductase, EC 1.3.8.7, 1.3.99.3
   Electron-transferring flavoprotein + propionyl-CoA(4-) <-> a reduced electron-transfer flavoprotein + acryloyl-CoA(4-)  (intracellular)
   Genes: trd_1340
   KEGG R04432

11. 3-Hydroxypropionyl-CoA hydro-lyase, EC 4.2.1.116, 4.2.1.17
   H2O + acryloyl-CoA(4-) <-> 3-hydroxypropanoyl-CoA(4-)  (intracellular)
   Genes: trd_1762 or MetaCyc_GI0S_39_MONOMER
   KEGG R03045

12. 1-aminocyclopropane-1-carboxylate aminohydrolase (isomerizing), EC 3.5.99.7
   NH4(+) + 2-oxobutanoate <-> 1-aminocyclopropanecarboxylic acid zwitterion + H2O  (intracellular)
   Genes: MetaCyc_GI0S_1598_MONOMER
   KEGG R00997

13. Propane-1,3-diol:NAD+ 1-oxidoreductase, EC 1.1.1.1, 1.1.1.202
   H(+) + NADH(2-) + propanal <-> propan-1-ol + NAD(+)  (intracellular)
   Genes: MetaCyc_GI0S_1929_MONOMER or MetaCyc_GI0S_2354_MONOMER or MetaCyc_GI0S_2507_MONOMER or MetaCyc_GI0S_2722_MONOMER
   KEGG R02377

14. Succinate:CoA ligase (ADP-forming), EC 6.2.1.4, 6.2.1.5
   ADP + phosphate + succinyl-CoA(5-) <-> CoA + succinate(2-) + ATP  (intracellular)
   Genes: trd_1803 or trd_1804
   KEGG R00405

15. Succinate:CoA ligase (GDP-forming), EC 6.2.1.4
   H(+) + CoA + succinate(2-) + GTP <-> GDP(2-) + phosphate + succinyl-CoA(5-)  (intracellular)
   Genes: trd_1803 or trd_1804
   KEGG R00432

16. (R)-Methylmalonyl-CoA CoA-carbonylmutase, EC 5.4.99.2
   succinyl-CoA(5-) <-> (R)-methylmalonyl-CoA(5-)  (intracellular)
   Genes: trd_0804 or trd_1560
   KEGG R00833

17. Methylmalonyl-CoA epimerase, EC 5.1.99.1
   (R)-methylmalonyl-CoA(5-) <-> (S)-methylmalonyl-CoA(5-)  (intracellular)
   Genes: trd_1923
   KEGG R02765

Subsystem: Propanoate metabolism